Toluene degradation in Rhodobacter sphaeroides (strain ATCC 17025 / ATH 2.4.3)
Subsystem of Path2Models BMID000000142032, a genome-scale metabolic model of Rhodobacter sphaeroides (strain ATCC 17025 / ATH 2.4.3). It holds 3 reactions and 3 genes.
The model assigns no subsystems; reactions are grouped by the KEGG pathway of their KEGG reaction, so a group may be only a fragment of its pathway. Arrows are two-way because the pipeline did not curate directions.

1. Toluene,NADPH:oxogen oxidoreductase (3-hydroxylating) (MNXR15357_i), EC 1.14.13.-
   H2O + 3-phenylphenol + NADP(+) <-> H(+) + dioxygen + NADPH + toluene  (intracellular)
   Genes: Rsph17025_0559

2. toluene,NADH:oxygen oxidoreductase (1,2-hydroxylating) (MNXR7592_i), EC 1.14.12.11
   H(+) + NADH(2-) + dioxygen + toluene <-> toluene-cis-1,2-dihydrodiol + NAD(+)  (intracellular)
   Genes: Rsph17025_3006

3. R05599 (MNXR16220_i), EC 4.2.1.-
   H2O + (E)-2-benzylidenesuccinyl-CoA(5-) <-> 2-carboxymethyl-3-hydroxyphenylpropionyl-CoA  (intracellular)
   Genes: MetaCyc_GHE1_1130_MONOMER